Cardiolipin Biosynthesis CL(10:0/16:1(9Z)/18:0/24:1(11Z)) (SMP0004721, PW005519)

Organism: Saccharomyces cerevisiae
Category: Metabolite Pathway / Metabolic

Description:
The biosynthesis of cardiolipin (CL) begins in the endoplasmic reticulum. Glycerone phosphate interacts with an NADPH resulting in the release of NADP and glycerol 3-phosphate. Glycerol 3-phosphate reacts with glycerol-3-phosphate O-acyltransferase resulting in the release of 1-acyl-sn-glycerol 3-phosphate (lysophosphatidic acid or LysoPA). The resulting compound reacts with an acyl-CoA via lysophosphatidate acyltransferase, resulting in the release of a phosphatidic acid (PA or 1,2-diacyl-sn-glycerol 3-phosphate). Phosphatidic acid is transported to the mitochondrial outer membrane. Once in, it gets transported into the mitochondrial inner membrane. The phosphatidic acid reacts with cytidine triphosphate through a phosphatidate cytidyltransferase resulting in the release of a CDP-diacylglycerol (CDP-DG). The resulting compound reacts with a glycerol 3-phosphate through a CDP-diacylglycerol-glycerol-3-phosphate 3-phosphatidyltransferase resulting in the release of cytidine monophosphate and phosphatidylglycerophosphate (PGP). PGP reacts with phosphatidylglycerophosphatase GEP4 resulting in the release of phosphatidylglycerol (PG). PG reacts with a CDP-DG through a cardiolipin synthase resulting in the release of CL and cytidine monophosphate. Cardiolipin remodelling begins with the removal of an acyl chain to form 1-monolysocardiolipin (1-MLCL) via the lipase Cld1p. This is followed by the enzyme Taz1p transferring an acyl chain from a phospholipid (e.g. phosphatidylcholine) to reform cardiolipin.

Proteins:
Glycerol-3-phosphate O-acyltransferase 2 (GPT2, P36148); Glycerol-3-phosphate O-acyltransferase 1 (SCT1, P32784); acyl-CoA:lyso-phospholipid acyltransferase (ALE1, Q08548); Probable 1-acyl-sn-glycerol-3-phosphate acyltransferase (SLC1, P33333); Lipase 4 (TGL4, P36165); Lysophosphatidic acid:oleoyl-CoA acyltransferase 1 (LOA1, Q06508); Lipase 5 (TGL5, Q12043); CDP-diacylglycerol--glycerol-3-phosphate 3-phosphatidyltransferase (PGS1, P25578); Phosphatidate cytidylyltransferase, mitochondrial (TAM41, P53230); Phosphatidylglycerophosphatase GEP4, mitochondrial (GEP4, P38812); Protein UPS1, mitochondrial (UPS1, Q05776); Mitochondrial distribution and morphology protein 34 (MDM34, P53083); Phosphatidate cytidylyltransferase (CDS1, P38221); Mitochondrial distribution and morphology protein 35 (MDM35, O60200); Maintenance of mitochondrial morphology protein 1 (MMM1, P41800); Mitochondrial distribution and morphology protein 10 (MDM10, P18409); Mitochondrial distribution and morphology protein 12 (MDM12, Q92328); Cardiolipin synthase (CMP-forming) (CRD1, Q07560); lipase Cldp1 (CENPK1137D_3078, N1P9W4); transacylase Taz1p (CENPK1137D_1833, N1NWI7)

Metabolites:
(2E)-Hexadecenoyl-CoA; 1-MLCL(0:0/10:0/16:1(9Z)/18:0); 1-palmitoylglycerol 3-phosphate; 2-MLCL(10:0/16:1(9Z)/18:0/0:0); CDP-DG(10:0/16:1(9Z)); CDP-DG(18:0/24:1(11Z)); CL(10:0/16:1(9Z)/18:0/24:1(11Z)); Coenzyme A; Cytidine monophosphate; Cytidine triphosphate; Glycerol 3-phosphate; Glycerone phosphate; Hydrogen Ion; NADP; NADPH; PA(10:0/16:1(9Z)); PG(16:0/16:0); PGP(16:0/16:0); Palmityl-CoA; Phosphate; Pyrophosphate; Water

Reactions and transport:
1. Hydrogen Ion + Glycerone phosphate + NADPH => NADP + Glycerol 3-phosphate
2. (2E)-Hexadecenoyl-CoA + Glycerol 3-phosphate => Coenzyme A + 1-palmitoylglycerol 3-phosphate; catalysed by Glycerol-3-phosphate O-acyltransferase (GPT2, SCT1)
3. Palmityl-CoA + 1-palmitoylglycerol 3-phosphate => Coenzyme A + PA(10:0/16:1(9Z)); catalysed by oleoyl-CoA: lysophosphatidate acyltransferase (LOA1, ALE1, TGL4, SLC1, TGL5)
4. Transport: PA(10:0/16:1(9Z)) [Mitochondrial Outer Membrane] => PA(10:0/16:1(9Z)) [Inner Membrane]; transporter: Ups1/Mdm35p heterodimer (UPS1, MDM35)
5. Transport: PA(10:0/16:1(9Z)) [Endoplasmic Reticulum] => PA(10:0/16:1(9Z)) [Mitochondrial Outer Membrane]; transporter: ERMES COMPLEX (MMM1, MDM12, MDM10, MDM34)
6. PA(10:0/16:1(9Z)) + Cytidine triphosphate + Hydrogen Ion => CDP-DG(10:0/16:1(9Z)) + Pyrophosphate; catalysed by Phosphatidate cytidylyltransferase (CDS1, TAM41); EC 2.7.7.41
7. CDP-DG(10:0/16:1(9Z)) + Glycerol 3-phosphate => Cytidine monophosphate + PGP(16:0/16:0) + Hydrogen Ion; catalysed by CDP-diacylglycerol--glycerol-3-phosphate 3-phosphatidyltransferase (PGS1); EC 2.7.8.5
8. Water + PGP(16:0/16:0) => PG(16:0/16:0) + Phosphate; catalysed by Phosphatidylglycerophosphatase GEP4, mitochondrial (GEP4); EC 3.1.3.27
9. PG(16:0/16:0) + CDP-DG(18:0/24:1(11Z)) => Cytidine monophosphate + CL(10:0/16:1(9Z)/18:0/24:1(11Z)) + Hydrogen Ion; catalysed by Cardiolipin synthase (CMP-forming) (CRD1); EC 2.7.8.41
10. CL(10:0/16:1(9Z)/18:0/24:1(11Z)) => CL(10:0/16:1(9Z)/18:0/24:1(11Z)) (the change is not specified)
11. CL(10:0/16:1(9Z)/18:0/24:1(11Z)) => 1-MLCL(0:0/10:0/16:1(9Z)/18:0); catalysed by lipase Cldp1 (CENPK1137D_3078)
12. 1-MLCL(0:0/10:0/16:1(9Z)/18:0) => 2-MLCL(10:0/16:1(9Z)/18:0/0:0)
13. 2-MLCL(10:0/16:1(9Z)/18:0/0:0) => 2-MLCL(10:0/16:1(9Z)/18:0/0:0) (the change is not specified)
14. 2-MLCL(10:0/16:1(9Z)/18:0/0:0) => CL(10:0/16:1(9Z)/18:0/24:1(11Z)); catalysed by transacylase Taz1p (CENPK1137D_1833)

References:
PMID 8196651, PMID 7961476, PMID 15210723, PMID 7476212, PMID 8789261, PMID 9169874, PMID 11544256, PMID 8196765, PMID 24374639, PMID 7608137, PMID 1332308, PMID 8972579, PMID 8203164